Folate biosynthesis in Ligilactobacillus salivarius UCC118
Subsystem of Lactobacillus salivarius UCC118 (Tjmoutinho/Lactobacillus), a genome-scale metabolic model of Ligilactobacillus salivarius UCC118. It holds 7 reactions and 3 genes.
The model file names no subsystems; reactions are grouped by the subsystem or pathway that their identifiers have in BiGG, VMH, KEGG or MetaCyc, so a group may be only a fragment of its pathway.

1. GTP 8,9-hydrolase, EC 3.5.4.16
   H2O + GTP => Formamidopyrimidine nucleoside triphosphate  (cytosol)
   Genes: 362948_._14_._peg_._1004

2. formamidopyrimidine nucleoside triphosphate amidohydrolase, EC 3.5.4.16
   H2O + Formamidopyrimidine nucleoside triphosphate <=> Formate + H+ + 2,5-Diaminopyrimidine nucleoside triphosphate  (cytosol)
   Genes: 362948_._14_._peg_._1004

3. 2,5-Diaminopyrimidine nucleoside triphosphate mutase, EC 3.5.4.16
   2,5-Diaminopyrimidine nucleoside triphosphate <=> 2,5-Diamino-6-(5'-triphosphoryl-3',4'-trihydroxy-2'-oxopentyl)- amino-4-oxopyrimidine  (cytosol)
   Genes: 362948_._14_._peg_._1004

4. 2-Amino-4-hydroxy-6-(erythro-1,2,3-trihydroxypropyl) dihydropteridine triphosphate hydrolase, EC 3.5.4.16
   2,5-Diamino-6-(5'-triphosphoryl-3',4'-trihydroxy-2'-oxopentyl)- amino-4-oxopyrimidine => H2O + 7,8-Dihydroneopterin 3'-triphosphate  (cytosol)
   Genes: 362948_._14_._peg_._1004

5. 2-Amino-4-hydroxy-6-(erythro-1,2,3-trihydroxypropyl) dihydropteridine triphosphate phosphohydrolase (alkaline optimum), EC 3.1.3.1
   3 H2O + 7,8-Dihydroneopterin 3'-triphosphate => 3 Phosphate + 3 H+ + Dihydroneopterin  (cytosol)
   Genes: 362948_._14_._peg_._1397

6. 7,8-dihydropteroate:L-glutamate ligase (ADP-forming), EC 6.3.2.12, 6.3.2.17
   ATP + L-Glutamate + Dihydropteroate => ADP + Phosphate + H+ + Dihydrofolate  (cytosol)
   Genes: 362948_._14_._peg_._1144 and 362948_._14_._peg_._1144

7. Tetrahydrofolate:L-glutamate gamma-ligase (ADP-forming), EC 6.3.2.17
   ATP + L-Glutamate + Tetrahydrofolate => ADP + Phosphate + H+ + THF-L-glutamate  (cytosol)
   Genes: 362948_._14_._peg_._1144 and 362948_._14_._peg_._1144

Genes: 362948_._14_._peg_._1004, 362948_._14_._peg_._1397, 362948_._14_._peg_._1144